One subsystem of akk_GCF_000020225.1 (Zhangjyfree/fast-mic-manuscript), a genome-scale metabolic model of an organism or community that the file does not name: 4 reactions and 2 genes.

1. oxaloacetate carboxy-lyase (pyruvate-forming), EC 1.1.1.40
   H+ + Oxaloacetate => CO2 + Pyruvate  (cytosol)
   Genes: NC_010655_1_205 or NC_010655_1_2116

2. D-4-Hydroxy-2-oxoglutarate glyoxylate-lyase, EC 4.1.1.112
   (2R)-2-hydroxy-4-oxopentanedioate <=> Pyruvate + Glyoxalate  (cytosol)
   Genes: NC_010655_1_205

3. 2-Hydroxyethylenedicarboxylate carboxy-lyase (pyruvate-forming), EC 4.1.1.112
   H+ + enol-Oxaloacetate => CO2 + Pyruvate  (cytosol)
   Genes: NC_010655_1_205

4. methyloxaloacetate carboxy-lyase (2-oxobutanoate-forming), EC 4.1.1.112
   H+ + Methyloxaloacetate => CO2 + 2-Oxobutyrate  (cytosol)
   Genes: NC_010655_1_205

Subsystem: methylgallate degradation